Model Exported from COBRA Toolbox (emilpaulitz/PCM): Water-water cycle (part 159 of 206)
Organism: an organism or community that the file does not name
4779 reactions and 70 genes.

3669. photosystem II, EC 1.10.3.9
   2 H2O, water [chloroplast] + 4 H+, proton [chloroplast] + 4 Photon [chloroplast] + 2 Plastoquinone-9 [chloroplast] + 0.00847227 prot_G00024 [chloroplast] + 0.00585607 prot_G00137 [chloroplast] + 0.00852701 prot_G00232 [chloroplast] + 0.0043989 prot_G00284 [chloroplast] + 0.00411388 prot_G00503 [chloroplast] + 0.00354605 prot_G00579 [chloroplast] + 0.0105973 prot_G00800 [chloroplast] + 0.00334461 prot_G00816 [chloroplast] + 0.00747528 prot_G01199 [chloroplast] + 0.0118793 prot_G01589 [chloroplast] + 0.0170967 prot_G01601 [chloroplast] + 0.0266649 prot_G01696 [chloroplast] + 0.0033811 prot_G01740 [chloroplast] + 0.0144323 prot_P56761 [chloroplast] + 0.00342562 prot_P56779 [chloroplast] + 0.00150243 prot_P56781 [chloroplast] + 0.0025454 prot_P56782 [chloroplast] + 0.00239724 prot_P56790 [chloroplast] + 0.00163125 prot_P60129 [chloroplast] + 0.00139477 prot_P61839 [chloroplast] + 0.00161446 prot_P62095 [chloroplast] + 0.00152104 prot_P62100 [chloroplast] + 0.00138054 prot_P62109 [chloroplast] + 0.00172321 prot_P62113 [chloroplast] => O2, oxygen [chloroplast] + 4 H+, proton [thylakoidLumen] + 2 Plastoquinol-9 [chloroplast]
   Genes: ATTanz_1_CG10300 and ATTanz_1_CG10590 and ATTanz_1_CG11030 and ATTanz_1_CG11160 and ATTanz_1_1G15490 and ATTanz_1_1G42390 and ATTanz_1_1G59910 and ATTanz_1_1G70640 and ATTanz_1_2G14190 and ATTanz_1_2G29960 and ATTanz_1_3G30260 and ATTanz_1_3G46540 and ATTanz_1_4G14150 and AtCg00070 and AtCg00080 and AtCg00220 and AtCg00270 and AtCg00300 and AtCg00550 and AtCg00560 and AtCg00570 and AtCg00580 and AtCg00690 and AtCg00700

3670. photosystem II, EC 1.10.3.9
   2 H2O, water [chloroplast] + 4 H+, proton [chloroplast] + 4 Photon [chloroplast] + 2 Plastoquinone-9 [chloroplast] + 0.00847227 prot_G00024 [chloroplast] + 0.00585607 prot_G00137 [chloroplast] + 0.00852701 prot_G00232 [chloroplast] + 0.0043989 prot_G00284 [chloroplast] + 0.00411388 prot_G00503 [chloroplast] + 0.00354605 prot_G00579 [chloroplast] + 0.0105973 prot_G00800 [chloroplast] + 0.00334461 prot_G00816 [chloroplast] + 0.00747528 prot_G01199 [chloroplast] + 0.0033811 prot_G01568 [chloroplast] + 0.0118793 prot_G01589 [chloroplast] + 0.0170967 prot_G01673 [chloroplast] + 0.0266649 prot_G01696 [chloroplast] + 0.0144323 prot_P56761 [chloroplast] + 0.00342562 prot_P56779 [chloroplast] + 0.00150243 prot_P56781 [chloroplast] + 0.0025454 prot_P56782 [chloroplast] + 0.00239724 prot_P56790 [chloroplast] + 0.00163125 prot_P60129 [chloroplast] + 0.00139477 prot_P61839 [chloroplast] + 0.00161446 prot_P62095 [chloroplast] + 0.00152104 prot_P62100 [chloroplast] + 0.00138054 prot_P62109 [chloroplast] + 0.00172321 prot_P62113 [chloroplast] => O2, oxygen [chloroplast] + 4 H+, proton [thylakoidLumen] + 2 Plastoquinol-9 [chloroplast]
   Genes: ATTanz_1_CG10300 and ATTanz_1_CG10590 and ATTanz_1_CG10940 and ATTanz_1_CG11250 and ATTanz_1_1G15490 and ATTanz_1_1G42390 and ATTanz_1_1G59910 and ATTanz_1_1G70640 and ATTanz_1_2G14190 and ATTanz_1_2G29960 and ATTanz_1_3G30260 and ATTanz_1_3G46540 and ATTanz_1_4G14150 and AtCg00070 and AtCg00080 and AtCg00220 and AtCg00270 and AtCg00300 and AtCg00550 and AtCg00560 and AtCg00570 and AtCg00580 and AtCg00690 and AtCg00700

3671. photosystem II, EC 1.10.3.9
   2 H2O, water [chloroplast] + 4 H+, proton [chloroplast] + 4 Photon [chloroplast] + 2 Plastoquinone-9 [chloroplast] + 0.00847227 prot_G00024 [chloroplast] + 0.00585607 prot_G00137 [chloroplast] + 0.00852701 prot_G00232 [chloroplast] + 0.0043989 prot_G00284 [chloroplast] + 0.00411388 prot_G00503 [chloroplast] + 0.00354605 prot_G00579 [chloroplast] + 0.0105973 prot_G00800 [chloroplast] + 0.00334461 prot_G00816 [chloroplast] + 0.00747528 prot_G01199 [chloroplast] + 0.0118793 prot_G01589 [chloroplast] + 0.0170967 prot_G01639 [chloroplast] + 0.0033811 prot_G01664 [chloroplast] + 0.0266649 prot_G01696 [chloroplast] + 0.0144323 prot_P56761 [chloroplast] + 0.00342562 prot_P56779 [chloroplast] + 0.00150243 prot_P56781 [chloroplast] + 0.0025454 prot_P56782 [chloroplast] + 0.00239724 prot_P56790 [chloroplast] + 0.00163125 prot_P60129 [chloroplast] + 0.00139477 prot_P61839 [chloroplast] + 0.00161446 prot_P62095 [chloroplast] + 0.00152104 prot_P62100 [chloroplast] + 0.00138054 prot_P62109 [chloroplast] + 0.00172321 prot_P62113 [chloroplast] => O2, oxygen [chloroplast] + 4 H+, proton [thylakoidLumen] + 2 Plastoquinol-9 [chloroplast]
   Genes: ATTanz_1_CG10300 and ATTanz_1_CG10590 and ATTanz_1_CG10930 and ATTanz_1_CG11260 and ATTanz_1_1G15490 and ATTanz_1_1G42390 and ATTanz_1_1G59910 and ATTanz_1_1G70640 and ATTanz_1_2G14190 and ATTanz_1_2G29960 and ATTanz_1_3G30260 and ATTanz_1_3G46540 and ATTanz_1_4G14150 and AtCg00070 and AtCg00080 and AtCg00220 and AtCg00270 and AtCg00300 and AtCg00550 and AtCg00560 and AtCg00570 and AtCg00580 and AtCg00690 and AtCg00700

3672. photosystem II, EC 1.10.3.9
   2 H2O, water [chloroplast] + 4 H+, proton [chloroplast] + 4 Photon [chloroplast] + 2 Plastoquinone-9 [chloroplast] + 0.00847227 prot_G00024 [chloroplast] + 0.00585607 prot_G00137 [chloroplast] + 0.00852701 prot_G00232 [chloroplast] + 0.0043989 prot_G00284 [chloroplast] + 0.00411388 prot_G00503 [chloroplast] + 0.00354605 prot_G00579 [chloroplast] + 0.0105973 prot_G00800 [chloroplast] + 0.00334461 prot_G00816 [chloroplast] + 0.00747528 prot_G01199 [chloroplast] + 0.0162694 prot_G01576 [chloroplast] + 0.0118793 prot_G01589 [chloroplast] + 0.0266649 prot_G01696 [chloroplast] + 0.0033811 prot_G01722 [chloroplast] + 0.0144323 prot_P56761 [chloroplast] + 0.00342562 prot_P56779 [chloroplast] + 0.00150243 prot_P56781 [chloroplast] + 0.0025454 prot_P56782 [chloroplast] + 0.00239724 prot_P56790 [chloroplast] + 0.00163125 prot_P60129 [chloroplast] + 0.00139477 prot_P61839 [chloroplast] + 0.00161446 prot_P62095 [chloroplast] + 0.00152104 prot_P62100 [chloroplast] + 0.00138054 prot_P62109 [chloroplast] + 0.00172321 prot_P62113 [chloroplast] => O2, oxygen [chloroplast] + 4 H+, proton [thylakoidLumen] + 2 Plastoquinol-9 [chloroplast]
   Genes: ATTanz_1_CG10300 and ATTanz_1_CG10590 and ATTanz_1_CG10730 and ATTanz_1_CG11460 and ATTanz_1_1G15490 and ATTanz_1_1G42390 and ATTanz_1_1G59910 and ATTanz_1_1G70640 and ATTanz_1_2G14190 and ATTanz_1_2G29960 and ATTanz_1_3G30260 and ATTanz_1_3G46540 and ATTanz_1_4G14150 and AtCg00070 and AtCg00080 and AtCg00220 and AtCg00270 and AtCg00300 and AtCg00550 and AtCg00560 and AtCg00570 and AtCg00580 and AtCg00690 and AtCg00700

3673. photosystem II, EC 1.10.3.9
   2 H2O, water [chloroplast] + 4 H+, proton [chloroplast] + 4 Photon [chloroplast] + 2 Plastoquinone-9 [chloroplast] + 0.00847227 prot_G00024 [chloroplast] + 0.00585607 prot_G00137 [chloroplast] + 0.00852701 prot_G00232 [chloroplast] + 0.0043989 prot_G00284 [chloroplast] + 0.00411388 prot_G00503 [chloroplast] + 0.00354605 prot_G00579 [chloroplast] + 0.0105973 prot_G00800 [chloroplast] + 0.00334461 prot_G00816 [chloroplast] + 0.00747528 prot_G01199 [chloroplast] + 0.0162694 prot_G01576 [chloroplast] + 0.0033811 prot_G01684 [chloroplast] + 0.0266649 prot_G01696 [chloroplast] + 0.0118793 prot_G01706 [chloroplast] + 0.0144323 prot_P56761 [chloroplast] + 0.00342562 prot_P56779 [chloroplast] + 0.00150243 prot_P56781 [chloroplast] + 0.0025454 prot_P56782 [chloroplast] + 0.00239724 prot_P56790 [chloroplast] + 0.00163125 prot_P60129 [chloroplast] + 0.00139477 prot_P61839 [chloroplast] + 0.00161446 prot_P62095 [chloroplast] + 0.00152104 prot_P62100 [chloroplast] + 0.00138054 prot_P62109 [chloroplast] + 0.00172321 prot_P62113 [chloroplast] => O2, oxygen [chloroplast] + 4 H+, proton [thylakoidLumen] + 2 Plastoquinol-9 [chloroplast]
   Genes: ATTanz_1_CG10190 and ATTanz_1_CG10590 and ATTanz_1_CG10730 and ATTanz_1_CG11570 and ATTanz_1_1G15490 and ATTanz_1_1G42390 and ATTanz_1_1G59910 and ATTanz_1_1G70640 and ATTanz_1_2G14190 and ATTanz_1_2G29960 and ATTanz_1_3G30260 and ATTanz_1_3G46540 and ATTanz_1_4G14150 and AtCg00070 and AtCg00080 and AtCg00220 and AtCg00270 and AtCg00300 and AtCg00550 and AtCg00560 and AtCg00570 and AtCg00580 and AtCg00690 and AtCg00700

3674. photosystem II, EC 1.10.3.9
   2 H2O, water [chloroplast] + 4 H+, proton [chloroplast] + 4 Photon [chloroplast] + 2 Plastoquinone-9 [chloroplast] + 0.00847227 prot_G00024 [chloroplast] + 0.00585607 prot_G00137 [chloroplast] + 0.00852701 prot_G00232 [chloroplast] + 0.0043989 prot_G00284 [chloroplast] + 0.00411388 prot_G00503 [chloroplast] + 0.00354605 prot_G00579 [chloroplast] + 0.0105973 prot_G00800 [chloroplast] + 0.00334461 prot_G00816 [chloroplast] + 0.00747528 prot_G01199 [chloroplast] + 0.0266649 prot_G01619 [chloroplast] + 0.0033811 prot_G01636 [chloroplast] + 0.0118793 prot_G01706 [chloroplast] + 0.0167511 prot_G01767 [chloroplast] + 0.0144323 prot_P56761 [chloroplast] + 0.00342562 prot_P56779 [chloroplast] + 0.00150243 prot_P56781 [chloroplast] + 0.0025454 prot_P56782 [chloroplast] + 0.00239724 prot_P56790 [chloroplast] + 0.00163125 prot_P60129 [chloroplast] + 0.00139477 prot_P61839 [chloroplast] + 0.00161446 prot_P62095 [chloroplast] + 0.00152104 prot_P62100 [chloroplast] + 0.00138054 prot_P62109 [chloroplast] + 0.00172321 prot_P62113 [chloroplast] => O2, oxygen [chloroplast] + 4 H+, proton [thylakoidLumen] + 2 Plastoquinol-9 [chloroplast]
   Genes: ATTanz_1_CG10190 and ATTanz_1_CG10500 and ATTanz_1_CG11040 and ATTanz_1_CG11350 and ATTanz_1_1G15490 and ATTanz_1_1G42390 and ATTanz_1_1G59910 and ATTanz_1_1G70640 and ATTanz_1_2G14190 and ATTanz_1_2G29960 and ATTanz_1_3G30260 and ATTanz_1_3G46540 and ATTanz_1_4G14150 and AtCg00070 and AtCg00080 and AtCg00220 and AtCg00270 and AtCg00300 and AtCg00550 and AtCg00560 and AtCg00570 and AtCg00580 and AtCg00690 and AtCg00700

3675. photosystem II, EC 1.10.3.9
   2 H2O, water [chloroplast] + 4 H+, proton [chloroplast] + 4 Photon [chloroplast] + 2 Plastoquinone-9 [chloroplast] + 0.00847227 prot_G00024 [chloroplast] + 0.00585607 prot_G00137 [chloroplast] + 0.00852701 prot_G00232 [chloroplast] + 0.0043989 prot_G00284 [chloroplast] + 0.00411388 prot_G00503 [chloroplast] + 0.00354605 prot_G00579 [chloroplast] + 0.0105973 prot_G00800 [chloroplast] + 0.00334461 prot_G00816 [chloroplast] + 0.00747528 prot_G01199 [chloroplast] + 0.0170967 prot_G01601 [chloroplast] + 0.0266649 prot_G01619 [chloroplast] + 0.0118793 prot_G01706 [chloroplast] + 0.0033811 prot_G01765 [chloroplast] + 0.0144323 prot_P56761 [chloroplast] + 0.00342562 prot_P56779 [chloroplast] + 0.00150243 prot_P56781 [chloroplast] + 0.0025454 prot_P56782 [chloroplast] + 0.00239724 prot_P56790 [chloroplast] + 0.00163125 prot_P60129 [chloroplast] + 0.00139477 prot_P61839 [chloroplast] + 0.00161446 prot_P62095 [chloroplast] + 0.00152104 prot_P62100 [chloroplast] + 0.00138054 prot_P62109 [chloroplast] + 0.00172321 prot_P62113 [chloroplast] => O2, oxygen [chloroplast] + 4 H+, proton [thylakoidLumen] + 2 Plastoquinol-9 [chloroplast]
   Genes: ATTanz_1_CG10190 and ATTanz_1_CG10500 and ATTanz_1_CG11030 and ATTanz_1_CG11360 and ATTanz_1_1G15490 and ATTanz_1_1G42390 and ATTanz_1_1G59910 and ATTanz_1_1G70640 and ATTanz_1_2G14190 and ATTanz_1_2G29960 and ATTanz_1_3G30260 and ATTanz_1_3G46540 and ATTanz_1_4G14150 and AtCg00070 and AtCg00080 and AtCg00220 and AtCg00270 and AtCg00300 and AtCg00550 and AtCg00560 and AtCg00570 and AtCg00580 and AtCg00690 and AtCg00700

3676. photosystem II, EC 1.10.3.9
   2 H2O, water [chloroplast] + 4 H+, proton [chloroplast] + 4 Photon [chloroplast] + 2 Plastoquinone-9 [chloroplast] + 0.00847227 prot_G00024 [chloroplast] + 0.00585607 prot_G00137 [chloroplast] + 0.00852701 prot_G00232 [chloroplast] + 0.0043989 prot_G00284 [chloroplast] + 0.00411388 prot_G00503 [chloroplast] + 0.00354605 prot_G00579 [chloroplast] + 0.0105973 prot_G00800 [chloroplast] + 0.00334461 prot_G00816 [chloroplast] + 0.00747528 prot_G01199 [chloroplast] + 0.0033811 prot_G01568 [chloroplast] + 0.0266649 prot_G01619 [chloroplast] + 0.0118793 prot_G01706 [chloroplast] + 0.0170967 prot_G01731 [chloroplast] + 0.0144323 prot_P56761 [chloroplast] + 0.00342562 prot_P56779 [chloroplast] + 0.00150243 prot_P56781 [chloroplast] + 0.0025454 prot_P56782 [chloroplast] + 0.00239724 prot_P56790 [chloroplast] + 0.00163125 prot_P60129 [chloroplast] + 0.00139477 prot_P61839 [chloroplast] + 0.00161446 prot_P62095 [chloroplast] + 0.00152104 prot_P62100 [chloroplast] + 0.00138054 prot_P62109 [chloroplast] + 0.00172321 prot_P62113 [chloroplast] => O2, oxygen [chloroplast] + 4 H+, proton [thylakoidLumen] + 2 Plastoquinol-9 [chloroplast]
   Genes: ATTanz_1_CG10190 and ATTanz_1_CG10500 and ATTanz_1_CG10940 and ATTanz_1_CG11450 and ATTanz_1_1G15490 and ATTanz_1_1G42390 and ATTanz_1_1G59910 and ATTanz_1_1G70640 and ATTanz_1_2G14190 and ATTanz_1_2G29960 and ATTanz_1_3G30260 and ATTanz_1_3G46540 and ATTanz_1_4G14150 and AtCg00070 and AtCg00080 and AtCg00220 and AtCg00270 and AtCg00300 and AtCg00550 and AtCg00560 and AtCg00570 and AtCg00580 and AtCg00690 and AtCg00700

3677. photosystem II, EC 1.10.3.9
   2 H2O, water [chloroplast] + 4 H+, proton [chloroplast] + 4 Photon [chloroplast] + 2 Plastoquinone-9 [chloroplast] + 0.00847227 prot_G00024 [chloroplast] + 0.00585607 prot_G00137 [chloroplast] + 0.00852701 prot_G00232 [chloroplast] + 0.0043989 prot_G00284 [chloroplast] + 0.00411388 prot_G00503 [chloroplast] + 0.00354605 prot_G00579 [chloroplast] + 0.0105973 prot_G00800 [chloroplast] + 0.00334461 prot_G00816 [chloroplast] + 0.00747528 prot_G01199 [chloroplast] + 0.0266649 prot_G01619 [chloroplast] + 0.0170967 prot_G01639 [chloroplast] + 0.0118793 prot_G01706 [chloroplast] + 0.0033811 prot_G01722 [chloroplast] + 0.0144323 prot_P56761 [chloroplast] + 0.00342562 prot_P56779 [chloroplast] + 0.00150243 prot_P56781 [chloroplast] + 0.0025454 prot_P56782 [chloroplast] + 0.00239724 prot_P56790 [chloroplast] + 0.00163125 prot_P60129 [chloroplast] + 0.00139477 prot_P61839 [chloroplast] + 0.00161446 prot_P62095 [chloroplast] + 0.00152104 prot_P62100 [chloroplast] + 0.00138054 prot_P62109 [chloroplast] + 0.00172321 prot_P62113 [chloroplast] => O2, oxygen [chloroplast] + 4 H+, proton [thylakoidLumen] + 2 Plastoquinol-9 [chloroplast]
   Genes: ATTanz_1_CG10190 and ATTanz_1_CG10500 and ATTanz_1_CG10930 and ATTanz_1_CG11460 and ATTanz_1_1G15490 and ATTanz_1_1G42390 and ATTanz_1_1G59910 and ATTanz_1_1G70640 and ATTanz_1_2G14190 and ATTanz_1_2G29960 and ATTanz_1_3G30260 and ATTanz_1_3G46540 and ATTanz_1_4G14150 and AtCg00070 and AtCg00080 and AtCg00220 and AtCg00270 and AtCg00300 and AtCg00550 and AtCg00560 and AtCg00570 and AtCg00580 and AtCg00690 and AtCg00700

3678. photosystem II, EC 1.10.3.9
   2 H2O, water [chloroplast] + 4 H+, proton [chloroplast] + 4 Photon [chloroplast] + 2 Plastoquinone-9 [chloroplast] + 0.00847227 prot_G00024 [chloroplast] + 0.00585607 prot_G00137 [chloroplast] + 0.00852701 prot_G00232 [chloroplast] + 0.0043989 prot_G00284 [chloroplast] + 0.00411388 prot_G00503 [chloroplast] + 0.00354605 prot_G00579 [chloroplast] + 0.0105973 prot_G00800 [chloroplast] + 0.00334461 prot_G00816 [chloroplast] + 0.00747528 prot_G01199 [chloroplast] + 0.0170967 prot_G01639 [chloroplast] + 0.0033811 prot_G01684 [chloroplast] + 0.0266649 prot_G01698 [chloroplast] + 0.0118793 prot_G01726 [chloroplast] + 0.0144323 prot_P56761 [chloroplast] + 0.00342562 prot_P56779 [chloroplast] + 0.00150243 prot_P56781 [chloroplast] + 0.0025454 prot_P56782 [chloroplast] + 0.00239724 prot_P56790 [chloroplast] + 0.00163125 prot_P60129 [chloroplast] + 0.00139477 prot_P61839 [chloroplast] + 0.00161446 prot_P62095 [chloroplast] + 0.00152104 prot_P62100 [chloroplast] + 0.00138054 prot_P62109 [chloroplast] + 0.00172321 prot_P62113 [chloroplast] => O2, oxygen [chloroplast] + 4 H+, proton [thylakoidLumen] + 2 Plastoquinol-9 [chloroplast]
   Genes: ATTanz_1_CG10040 and ATTanz_1_CG10540 and ATTanz_1_CG10930 and ATTanz_1_CG11570 and ATTanz_1_1G15490 and ATTanz_1_1G42390 and ATTanz_1_1G59910 and ATTanz_1_1G70640 and ATTanz_1_2G14190 and ATTanz_1_2G29960 and ATTanz_1_3G30260 and ATTanz_1_3G46540 and ATTanz_1_4G14150 and AtCg00070 and AtCg00080 and AtCg00220 and AtCg00270 and AtCg00300 and AtCg00550 and AtCg00560 and AtCg00570 and AtCg00580 and AtCg00690 and AtCg00700

3679. photosystem II, EC 1.10.3.9
   2 H2O, water [chloroplast] + 4 H+, proton [chloroplast] + 4 Photon [chloroplast] + 2 Plastoquinone-9 [chloroplast] + 0.00847227 prot_G00024 [chloroplast] + 0.00585607 prot_G00137 [chloroplast] + 0.00852701 prot_G00232 [chloroplast] + 0.0043989 prot_G00284 [chloroplast] + 0.00411388 prot_G00503 [chloroplast] + 0.00354605 prot_G00579 [chloroplast] + 0.00334461 prot_G00816 [chloroplast] + 0.00721216 prot_G01079 [chloroplast] + 0.0106338 prot_G01365 [chloroplast] + 0.0106965 prot_G01588 [chloroplast] + 0.0266649 prot_G01619 [chloroplast] + 0.0033811 prot_G01636 [chloroplast] + 0.0170967 prot_G01731 [chloroplast] + 0.0144323 prot_P56761 [chloroplast] + 0.00342562 prot_P56779 [chloroplast] + 0.00150243 prot_P56781 [chloroplast] + 0.0025454 prot_P56782 [chloroplast] + 0.00239724 prot_P56790 [chloroplast] + 0.00163125 prot_P60129 [chloroplast] + 0.00139477 prot_P61839 [chloroplast] + 0.00161446 prot_P62095 [chloroplast] + 0.00152104 prot_P62100 [chloroplast] + 0.00138054 prot_P62109 [chloroplast] + 0.00172321 prot_P62113 [chloroplast] => O2, oxygen [chloroplast] + 4 H+, proton [thylakoidLumen] + 2 Plastoquinol-9 [chloroplast]
   Genes: ATTanz_1_CG10360 and ATTanz_1_CG10500 and ATTanz_1_CG11040 and ATTanz_1_CG11450 and ATTanz_1_1G15490 and ATTanz_1_1G42390 and ATTanz_1_1G59910 and ATTanz_1_1G70640 and ATTanz_1_2G14190 and ATTanz_1_2G29960 and ATTanz_1_3G30260 and ATTanz_1_4G28350 and ATTanz_1_5G66040 and AtCg00070 and AtCg00080 and AtCg00220 and AtCg00270 and AtCg00300 and AtCg00550 and AtCg00560 and AtCg00570 and AtCg00580 and AtCg00690 and AtCg00700

3680. photosystem II, EC 1.10.3.9
   2 H2O, water [chloroplast] + 4 H+, proton [chloroplast] + 4 Photon [chloroplast] + 2 Plastoquinone-9 [chloroplast] + 0.00847227 prot_G00024 [chloroplast] + 0.00585607 prot_G00137 [chloroplast] + 0.00852701 prot_G00232 [chloroplast] + 0.0043989 prot_G00284 [chloroplast] + 0.00411388 prot_G00503 [chloroplast] + 0.00354605 prot_G00579 [chloroplast] + 0.0105973 prot_G00800 [chloroplast] + 0.00334461 prot_G00816 [chloroplast] + 0.00747528 prot_G01199 [chloroplast] + 0.0033811 prot_G01664 [chloroplast] + 0.0118793 prot_G01726 [chloroplast] + 0.0167511 prot_G01767 [chloroplast] + 0.014829 prot_G01779 [chloroplast] + 0.0144323 prot_P56761 [chloroplast] + 0.00342562 prot_P56779 [chloroplast] + 0.00150243 prot_P56781 [chloroplast] + 0.0025454 prot_P56782 [chloroplast] + 0.00239724 prot_P56790 [chloroplast] + 0.00163125 prot_P60129 [chloroplast] + 0.00139477 prot_P61839 [chloroplast] + 0.00161446 prot_P62095 [chloroplast] + 0.00152104 prot_P62100 [chloroplast] + 0.00138054 prot_P62109 [chloroplast] + 0.00172321 prot_P62113 [chloroplast] => O2, oxygen [chloroplast] + 4 H+, proton [thylakoidLumen] + 2 Plastoquinol-9 [chloroplast]
   Genes: ATTanz_1_CG10040 and ATTanz_1_CG10430 and ATTanz_1_CG11260 and ATTanz_1_CG11350 and ATTanz_1_1G15490 and ATTanz_1_1G42390 and ATTanz_1_1G59910 and ATTanz_1_1G70640 and ATTanz_1_2G14190 and ATTanz_1_2G29960 and ATTanz_1_3G30260 and ATTanz_1_3G46540 and ATTanz_1_4G14150 and AtCg00070 and AtCg00080 and AtCg00220 and AtCg00270 and AtCg00300 and AtCg00550 and AtCg00560 and AtCg00570 and AtCg00580 and AtCg00690 and AtCg00700

3681. photosystem II, EC 1.10.3.9
   2 H2O, water [chloroplast] + 4 H+, proton [chloroplast] + 4 Photon [chloroplast] + 2 Plastoquinone-9 [chloroplast] + 0.00847227 prot_G00024 [chloroplast] + 0.00585607 prot_G00137 [chloroplast] + 0.00852701 prot_G00232 [chloroplast] + 0.0043989 prot_G00284 [chloroplast] + 0.00411388 prot_G00503 [chloroplast] + 0.00354605 prot_G00579 [chloroplast] + 0.0105973 prot_G00800 [chloroplast] + 0.00334461 prot_G00816 [chloroplast] + 0.00747528 prot_G01199 [chloroplast] + 0.0170967 prot_G01673 [chloroplast] + 0.0118793 prot_G01726 [chloroplast] + 0.0033811 prot_G01765 [chloroplast] + 0.014829 prot_G01779 [chloroplast] + 0.0144323 prot_P56761 [chloroplast] + 0.00342562 prot_P56779 [chloroplast] + 0.00150243 prot_P56781 [chloroplast] + 0.0025454 prot_P56782 [chloroplast] + 0.00239724 prot_P56790 [chloroplast] + 0.00163125 prot_P60129 [chloroplast] + 0.00139477 prot_P61839 [chloroplast] + 0.00161446 prot_P62095 [chloroplast] + 0.00152104 prot_P62100 [chloroplast] + 0.00138054 prot_P62109 [chloroplast] + 0.00172321 prot_P62113 [chloroplast] => O2, oxygen [chloroplast] + 4 H+, proton [thylakoidLumen] + 2 Plastoquinol-9 [chloroplast]
   Genes: ATTanz_1_CG10040 and ATTanz_1_CG10430 and ATTanz_1_CG11250 and ATTanz_1_CG11360 and ATTanz_1_1G15490 and ATTanz_1_1G42390 and ATTanz_1_1G59910 and ATTanz_1_1G70640 and ATTanz_1_2G14190 and ATTanz_1_2G29960 and ATTanz_1_3G30260 and ATTanz_1_3G46540 and ATTanz_1_4G14150 and AtCg00070 and AtCg00080 and AtCg00220 and AtCg00270 and AtCg00300 and AtCg00550 and AtCg00560 and AtCg00570 and AtCg00580 and AtCg00690 and AtCg00700

3682. photosystem II, EC 1.10.3.9
   2 H2O, water [chloroplast] + 4 H+, proton [chloroplast] + 4 Photon [chloroplast] + 2 Plastoquinone-9 [chloroplast] + 0.00847227 prot_G00024 [chloroplast] + 0.00585607 prot_G00137 [chloroplast] + 0.00852701 prot_G00232 [chloroplast] + 0.0043989 prot_G00284 [chloroplast] + 0.00411388 prot_G00503 [chloroplast] + 0.00354605 prot_G00579 [chloroplast] + 0.0105973 prot_G00800 [chloroplast] + 0.00334461 prot_G00816 [chloroplast] + 0.00747528 prot_G01199 [chloroplast] + 0.0118793 prot_G01726 [chloroplast] + 0.0170967 prot_G01731 [chloroplast] + 0.0033811 prot_G01740 [chloroplast] + 0.014829 prot_G01779 [chloroplast] + 0.0144323 prot_P56761 [chloroplast] + 0.00342562 prot_P56779 [chloroplast] + 0.00150243 prot_P56781 [chloroplast] + 0.0025454 prot_P56782 [chloroplast] + 0.00239724 prot_P56790 [chloroplast] + 0.00163125 prot_P60129 [chloroplast] + 0.00139477 prot_P61839 [chloroplast] + 0.00161446 prot_P62095 [chloroplast] + 0.00152104 prot_P62100 [chloroplast] + 0.00138054 prot_P62109 [chloroplast] + 0.00172321 prot_P62113 [chloroplast] => O2, oxygen [chloroplast] + 4 H+, proton [thylakoidLumen] + 2 Plastoquinol-9 [chloroplast]
   Genes: ATTanz_1_CG10040 and ATTanz_1_CG10430 and ATTanz_1_CG11160 and ATTanz_1_CG11450 and ATTanz_1_1G15490 and ATTanz_1_1G42390 and ATTanz_1_1G59910 and ATTanz_1_1G70640 and ATTanz_1_2G14190 and ATTanz_1_2G29960 and ATTanz_1_3G30260 and ATTanz_1_3G46540 and ATTanz_1_4G14150 and AtCg00070 and AtCg00080 and AtCg00220 and AtCg00270 and AtCg00300 and AtCg00550 and AtCg00560 and AtCg00570 and AtCg00580 and AtCg00690 and AtCg00700

3683. photosystem II, EC 1.10.3.9
   2 H2O, water [chloroplast] + 4 H+, proton [chloroplast] + 4 Photon [chloroplast] + 2 Plastoquinone-9 [chloroplast] + 0.00847227 prot_G00024 [chloroplast] + 0.00585607 prot_G00137 [chloroplast] + 0.00852701 prot_G00232 [chloroplast] + 0.0043989 prot_G00284 [chloroplast] + 0.00411388 prot_G00503 [chloroplast] + 0.00354605 prot_G00579 [chloroplast] + 0.0105973 prot_G00800 [chloroplast] + 0.00334461 prot_G00816 [chloroplast] + 0.00747528 prot_G01199 [chloroplast] + 0.0170967 prot_G01717 [chloroplast] + 0.0033811 prot_G01722 [chloroplast] + 0.0118793 prot_G01726 [chloroplast] + 0.014829 prot_G01779 [chloroplast] + 0.0144323 prot_P56761 [chloroplast] + 0.00342562 prot_P56779 [chloroplast] + 0.00150243 prot_P56781 [chloroplast] + 0.0025454 prot_P56782 [chloroplast] + 0.00239724 prot_P56790 [chloroplast] + 0.00163125 prot_P60129 [chloroplast] + 0.00139477 prot_P61839 [chloroplast] + 0.00161446 prot_P62095 [chloroplast] + 0.00152104 prot_P62100 [chloroplast] + 0.00138054 prot_P62109 [chloroplast] + 0.00172321 prot_P62113 [chloroplast] => O2, oxygen [chloroplast] + 4 H+, proton [thylakoidLumen] + 2 Plastoquinol-9 [chloroplast]
   Genes: ATTanz_1_CG10040 and ATTanz_1_CG10430 and ATTanz_1_CG11150 and ATTanz_1_CG11460 and ATTanz_1_1G15490 and ATTanz_1_1G42390 and ATTanz_1_1G59910 and ATTanz_1_1G70640 and ATTanz_1_2G14190 and ATTanz_1_2G29960 and ATTanz_1_3G30260 and ATTanz_1_3G46540 and ATTanz_1_4G14150 and AtCg00070 and AtCg00080 and AtCg00220 and AtCg00270 and AtCg00300 and AtCg00550 and AtCg00560 and AtCg00570 and AtCg00580 and AtCg00690 and AtCg00700

3684. photosystem II, EC 1.10.3.9
   2 H2O, water [chloroplast] + 4 H+, proton [chloroplast] + 4 Photon [chloroplast] + 2 Plastoquinone-9 [chloroplast] + 0.00847227 prot_G00024 [chloroplast] + 0.00585607 prot_G00137 [chloroplast] + 0.00852701 prot_G00232 [chloroplast] + 0.0043989 prot_G00284 [chloroplast] + 0.00411388 prot_G00503 [chloroplast] + 0.00354605 prot_G00579 [chloroplast] + 0.0105973 prot_G00800 [chloroplast] + 0.00334461 prot_G00816 [chloroplast] + 0.00747528 prot_G01199 [chloroplast] + 0.0033811 prot_G01636 [chloroplast] + 0.0170967 prot_G01673 [chloroplast] + 0.0266649 prot_G01696 [chloroplast] + 0.0118793 prot_G01706 [chloroplast] + 0.0144323 prot_P56761 [chloroplast] + 0.00342562 prot_P56779 [chloroplast] + 0.00150243 prot_P56781 [chloroplast] + 0.0025454 prot_P56782 [chloroplast] + 0.00239724 prot_P56790 [chloroplast] + 0.00163125 prot_P60129 [chloroplast] + 0.00139477 prot_P61839 [chloroplast] + 0.00161446 prot_P62095 [chloroplast] + 0.00152104 prot_P62100 [chloroplast] + 0.00138054 prot_P62109 [chloroplast] + 0.00172321 prot_P62113 [chloroplast] => O2, oxygen [chloroplast] + 4 H+, proton [thylakoidLumen] + 2 Plastoquinol-9 [chloroplast]
   Genes: ATTanz_1_CG10190 and ATTanz_1_CG10590 and ATTanz_1_CG11040 and ATTanz_1_CG11250 and ATTanz_1_1G15490 and ATTanz_1_1G42390 and ATTanz_1_1G59910 and ATTanz_1_1G70640 and ATTanz_1_2G14190 and ATTanz_1_2G29960 and ATTanz_1_3G30260 and ATTanz_1_3G46540 and ATTanz_1_4G14150 and AtCg00070 and AtCg00080 and AtCg00220 and AtCg00270 and AtCg00300 and AtCg00550 and AtCg00560 and AtCg00570 and AtCg00580 and AtCg00690 and AtCg00700

3685. photosystem II, EC 1.10.3.9
   2 H2O, water [chloroplast] + 4 H+, proton [chloroplast] + 4 Photon [chloroplast] + 2 Plastoquinone-9 [chloroplast] + 0.00847227 prot_G00024 [chloroplast] + 0.00585607 prot_G00137 [chloroplast] + 0.00852701 prot_G00232 [chloroplast] + 0.0043989 prot_G00284 [chloroplast] + 0.00411388 prot_G00503 [chloroplast] + 0.00354605 prot_G00579 [chloroplast] + 0.0105973 prot_G00800 [chloroplast] + 0.00334461 prot_G00816 [chloroplast] + 0.00747528 prot_G01199 [chloroplast] + 0.0170967 prot_G01601 [chloroplast] + 0.0033811 prot_G01664 [chloroplast] + 0.0266649 prot_G01696 [chloroplast] + 0.0118793 prot_G01706 [chloroplast] + 0.0144323 prot_P56761 [chloroplast] + 0.00342562 prot_P56779 [chloroplast] + 0.00150243 prot_P56781 [chloroplast] + 0.0025454 prot_P56782 [chloroplast] + 0.00239724 prot_P56790 [chloroplast] + 0.00163125 prot_P60129 [chloroplast] + 0.00139477 prot_P61839 [chloroplast] + 0.00161446 prot_P62095 [chloroplast] + 0.00152104 prot_P62100 [chloroplast] + 0.00138054 prot_P62109 [chloroplast] + 0.00172321 prot_P62113 [chloroplast] => O2, oxygen [chloroplast] + 4 H+, proton [thylakoidLumen] + 2 Plastoquinol-9 [chloroplast]
   Genes: ATTanz_1_CG10190 and ATTanz_1_CG10590 and ATTanz_1_CG11030 and ATTanz_1_CG11260 and ATTanz_1_1G15490 and ATTanz_1_1G42390 and ATTanz_1_1G59910 and ATTanz_1_1G70640 and ATTanz_1_2G14190 and ATTanz_1_2G29960 and ATTanz_1_3G30260 and ATTanz_1_3G46540 and ATTanz_1_4G14150 and AtCg00070 and AtCg00080 and AtCg00220 and AtCg00270 and AtCg00300 and AtCg00550 and AtCg00560 and AtCg00570 and AtCg00580 and AtCg00690 and AtCg00700

3686. photosystem II, EC 1.10.3.9
   2 H2O, water [chloroplast] + 4 H+, proton [chloroplast] + 4 Photon [chloroplast] + 2 Plastoquinone-9 [chloroplast] + 0.00847227 prot_G00024 [chloroplast] + 0.00585607 prot_G00137 [chloroplast] + 0.00852701 prot_G00232 [chloroplast] + 0.0043989 prot_G00284 [chloroplast] + 0.00411388 prot_G00503 [chloroplast] + 0.00354605 prot_G00579 [chloroplast] + 0.0105973 prot_G00800 [chloroplast] + 0.00334461 prot_G00816 [chloroplast] + 0.00747528 prot_G01199 [chloroplast] + 0.0033811 prot_G01568 [chloroplast] + 0.0266649 prot_G01696 [chloroplast] + 0.0118793 prot_G01706 [chloroplast] + 0.0167511 prot_G01767 [chloroplast] + 0.0144323 prot_P56761 [chloroplast] + 0.00342562 prot_P56779 [chloroplast] + 0.00150243 prot_P56781 [chloroplast] + 0.0025454 prot_P56782 [chloroplast] + 0.00239724 prot_P56790 [chloroplast] + 0.00163125 prot_P60129 [chloroplast] + 0.00139477 prot_P61839 [chloroplast] + 0.00161446 prot_P62095 [chloroplast] + 0.00152104 prot_P62100 [chloroplast] + 0.00138054 prot_P62109 [chloroplast] + 0.00172321 prot_P62113 [chloroplast] => O2, oxygen [chloroplast] + 4 H+, proton [thylakoidLumen] + 2 Plastoquinol-9 [chloroplast]
   Genes: ATTanz_1_CG10190 and ATTanz_1_CG10590 and ATTanz_1_CG10940 and ATTanz_1_CG11350 and ATTanz_1_1G15490 and ATTanz_1_1G42390 and ATTanz_1_1G59910 and ATTanz_1_1G70640 and ATTanz_1_2G14190 and ATTanz_1_2G29960 and ATTanz_1_3G30260 and ATTanz_1_3G46540 and ATTanz_1_4G14150 and AtCg00070 and AtCg00080 and AtCg00220 and AtCg00270 and AtCg00300 and AtCg00550 and AtCg00560 and AtCg00570 and AtCg00580 and AtCg00690 and AtCg00700

3687. photosystem II, EC 1.10.3.9
   2 H2O, water [chloroplast] + 4 H+, proton [chloroplast] + 4 Photon [chloroplast] + 2 Plastoquinone-9 [chloroplast] + 0.00847227 prot_G00024 [chloroplast] + 0.00585607 prot_G00137 [chloroplast] + 0.00852701 prot_G00232 [chloroplast] + 0.0043989 prot_G00284 [chloroplast] + 0.00411388 prot_G00503 [chloroplast] + 0.00354605 prot_G00579 [chloroplast] + 0.0105973 prot_G00800 [chloroplast] + 0.00334461 prot_G00816 [chloroplast] + 0.00747528 prot_G01199 [chloroplast] + 0.0170967 prot_G01639 [chloroplast] + 0.0266649 prot_G01696 [chloroplast] + 0.0118793 prot_G01706 [chloroplast] + 0.0033811 prot_G01765 [chloroplast] + 0.0144323 prot_P56761 [chloroplast] + 0.00342562 prot_P56779 [chloroplast] + 0.00150243 prot_P56781 [chloroplast] + 0.0025454 prot_P56782 [chloroplast] + 0.00239724 prot_P56790 [chloroplast] + 0.00163125 prot_P60129 [chloroplast] + 0.00139477 prot_P61839 [chloroplast] + 0.00161446 prot_P62095 [chloroplast] + 0.00152104 prot_P62100 [chloroplast] + 0.00138054 prot_P62109 [chloroplast] + 0.00172321 prot_P62113 [chloroplast] => O2, oxygen [chloroplast] + 4 H+, proton [thylakoidLumen] + 2 Plastoquinol-9 [chloroplast]
   Genes: ATTanz_1_CG10190 and ATTanz_1_CG10590 and ATTanz_1_CG10930 and ATTanz_1_CG11360 and ATTanz_1_1G15490 and ATTanz_1_1G42390 and ATTanz_1_1G59910 and ATTanz_1_1G70640 and ATTanz_1_2G14190 and ATTanz_1_2G29960 and ATTanz_1_3G30260 and ATTanz_1_3G46540 and ATTanz_1_4G14150 and AtCg00070 and AtCg00080 and AtCg00220 and AtCg00270 and AtCg00300 and AtCg00550 and AtCg00560 and AtCg00570 and AtCg00580 and AtCg00690 and AtCg00700

3688. photosystem II, EC 1.10.3.9
   2 H2O, water [chloroplast] + 4 H+, proton [chloroplast] + 4 Photon [chloroplast] + 2 Plastoquinone-9 [chloroplast] + 0.00847227 prot_G00024 [chloroplast] + 0.00585607 prot_G00137 [chloroplast] + 0.00852701 prot_G00232 [chloroplast] + 0.0043989 prot_G00284 [chloroplast] + 0.00411388 prot_G00503 [chloroplast] + 0.00354605 prot_G00579 [chloroplast] + 0.0105973 prot_G00800 [chloroplast] + 0.00334461 prot_G00816 [chloroplast] + 0.00747528 prot_G01199 [chloroplast] + 0.0033811 prot_G01636 [chloroplast] + 0.0266649 prot_G01698 [chloroplast] + 0.0118793 prot_G01726 [chloroplast] + 0.0170967 prot_G01731 [chloroplast] + 0.0144323 prot_P56761 [chloroplast] + 0.00342562 prot_P56779 [chloroplast] + 0.00150243 prot_P56781 [chloroplast] + 0.0025454 prot_P56782 [chloroplast] + 0.00239724 prot_P56790 [chloroplast] + 0.00163125 prot_P60129 [chloroplast] + 0.00139477 prot_P61839 [chloroplast] + 0.00161446 prot_P62095 [chloroplast] + 0.00152104 prot_P62100 [chloroplast] + 0.00138054 prot_P62109 [chloroplast] + 0.00172321 prot_P62113 [chloroplast] => O2, oxygen [chloroplast] + 4 H+, proton [thylakoidLumen] + 2 Plastoquinol-9 [chloroplast]
   Genes: ATTanz_1_CG10040 and ATTanz_1_CG10540 and ATTanz_1_CG11040 and ATTanz_1_CG11450 and ATTanz_1_1G15490 and ATTanz_1_1G42390 and ATTanz_1_1G59910 and ATTanz_1_1G70640 and ATTanz_1_2G14190 and ATTanz_1_2G29960 and ATTanz_1_3G30260 and ATTanz_1_3G46540 and ATTanz_1_4G14150 and AtCg00070 and AtCg00080 and AtCg00220 and AtCg00270 and AtCg00300 and AtCg00550 and AtCg00560 and AtCg00570 and AtCg00580 and AtCg00690 and AtCg00700

3689. photosystem II, EC 1.10.3.9
   2 H2O, water [chloroplast] + 4 H+, proton [chloroplast] + 4 Photon [chloroplast] + 2 Plastoquinone-9 [chloroplast] + 0.00847227 prot_G00024 [chloroplast] + 0.00585607 prot_G00137 [chloroplast] + 0.00852701 prot_G00232 [chloroplast] + 0.0043989 prot_G00284 [chloroplast] + 0.00411388 prot_G00503 [chloroplast] + 0.00354605 prot_G00579 [chloroplast] + 0.0105973 prot_G00800 [chloroplast] + 0.00334461 prot_G00816 [chloroplast] + 0.00747528 prot_G01199 [chloroplast] + 0.0170967 prot_G01601 [chloroplast] + 0.0266649 prot_G01698 [chloroplast] + 0.0033811 prot_G01722 [chloroplast] + 0.0118793 prot_G01726 [chloroplast] + 0.0144323 prot_P56761 [chloroplast] + 0.00342562 prot_P56779 [chloroplast] + 0.00150243 prot_P56781 [chloroplast] + 0.0025454 prot_P56782 [chloroplast] + 0.00239724 prot_P56790 [chloroplast] + 0.00163125 prot_P60129 [chloroplast] + 0.00139477 prot_P61839 [chloroplast] + 0.00161446 prot_P62095 [chloroplast] + 0.00152104 prot_P62100 [chloroplast] + 0.00138054 prot_P62109 [chloroplast] + 0.00172321 prot_P62113 [chloroplast] => O2, oxygen [chloroplast] + 4 H+, proton [thylakoidLumen] + 2 Plastoquinol-9 [chloroplast]
   Genes: ATTanz_1_CG10040 and ATTanz_1_CG10540 and ATTanz_1_CG11030 and ATTanz_1_CG11460 and ATTanz_1_1G15490 and ATTanz_1_1G42390 and ATTanz_1_1G59910 and ATTanz_1_1G70640 and ATTanz_1_2G14190 and ATTanz_1_2G29960 and ATTanz_1_3G30260 and ATTanz_1_3G46540 and ATTanz_1_4G14150 and AtCg00070 and AtCg00080 and AtCg00220 and AtCg00270 and AtCg00300 and AtCg00550 and AtCg00560 and AtCg00570 and AtCg00580 and AtCg00690 and AtCg00700

3690. photosystem II, EC 1.10.3.9
   2 H2O, water [chloroplast] + 4 H+, proton [chloroplast] + 4 Photon [chloroplast] + 2 Plastoquinone-9 [chloroplast] + 0.00847227 prot_G00024 [chloroplast] + 0.00585607 prot_G00137 [chloroplast] + 0.00852701 prot_G00232 [chloroplast] + 0.0043989 prot_G00284 [chloroplast] + 0.00411388 prot_G00503 [chloroplast] + 0.00354605 prot_G00579 [chloroplast] + 0.00334461 prot_G00816 [chloroplast] + 0.00721216 prot_G01079 [chloroplast] + 0.0106338 prot_G01365 [chloroplast] + 0.0106965 prot_G01588 [chloroplast] + 0.0170967 prot_G01601 [chloroplast] + 0.0266649 prot_G01619 [chloroplast] + 0.0033811 prot_G01722 [chloroplast] + 0.0144323 prot_P56761 [chloroplast] + 0.00342562 prot_P56779 [chloroplast] + 0.00150243 prot_P56781 [chloroplast] + 0.0025454 prot_P56782 [chloroplast] + 0.00239724 prot_P56790 [chloroplast] + 0.00163125 prot_P60129 [chloroplast] + 0.00139477 prot_P61839 [chloroplast] + 0.00161446 prot_P62095 [chloroplast] + 0.00152104 prot_P62100 [chloroplast] + 0.00138054 prot_P62109 [chloroplast] + 0.00172321 prot_P62113 [chloroplast] => O2, oxygen [chloroplast] + 4 H+, proton [thylakoidLumen] + 2 Plastoquinol-9 [chloroplast]
   Genes: ATTanz_1_CG10360 and ATTanz_1_CG10500 and ATTanz_1_CG11030 and ATTanz_1_CG11460 and ATTanz_1_1G15490 and ATTanz_1_1G42390 and ATTanz_1_1G59910 and ATTanz_1_1G70640 and ATTanz_1_2G14190 and ATTanz_1_2G29960 and ATTanz_1_3G30260 and ATTanz_1_4G28350 and ATTanz_1_5G66040 and AtCg00070 and AtCg00080 and AtCg00220 and AtCg00270 and AtCg00300 and AtCg00550 and AtCg00560 and AtCg00570 and AtCg00580 and AtCg00690 and AtCg00700

3691. photosystem II, EC 1.10.3.9
   2 H2O, water [chloroplast] + 4 H+, proton [chloroplast] + 4 Photon [chloroplast] + 2 Plastoquinone-9 [chloroplast] + 0.00847227 prot_G00024 [chloroplast] + 0.00585607 prot_G00137 [chloroplast] + 0.00852701 prot_G00232 [chloroplast] + 0.0043989 prot_G00284 [chloroplast] + 0.00411388 prot_G00503 [chloroplast] + 0.00354605 prot_G00579 [chloroplast] + 0.0105973 prot_G00800 [chloroplast] + 0.00334461 prot_G00816 [chloroplast] + 0.00747528 prot_G01199 [chloroplast] + 0.0170967 prot_G01601 [chloroplast] + 0.0033811 prot_G01684 [chloroplast] + 0.0118793 prot_G01726 [chloroplast] + 0.014829 prot_G01779 [chloroplast] + 0.0144323 prot_P56761 [chloroplast] + 0.00342562 prot_P56779 [chloroplast] + 0.00150243 prot_P56781 [chloroplast] + 0.0025454 prot_P56782 [chloroplast] + 0.00239724 prot_P56790 [chloroplast] + 0.00163125 prot_P60129 [chloroplast] + 0.00139477 prot_P61839 [chloroplast] + 0.00161446 prot_P62095 [chloroplast] + 0.00152104 prot_P62100 [chloroplast] + 0.00138054 prot_P62109 [chloroplast] + 0.00172321 prot_P62113 [chloroplast] => O2, oxygen [chloroplast] + 4 H+, proton [thylakoidLumen] + 2 Plastoquinol-9 [chloroplast]
   Genes: ATTanz_1_CG10040 and ATTanz_1_CG10430 and ATTanz_1_CG11030 and ATTanz_1_CG11570 and ATTanz_1_1G15490 and ATTanz_1_1G42390 and ATTanz_1_1G59910 and ATTanz_1_1G70640 and ATTanz_1_2G14190 and ATTanz_1_2G29960 and ATTanz_1_3G30260 and ATTanz_1_3G46540 and ATTanz_1_4G14150 and AtCg00070 and AtCg00080 and AtCg00220 and AtCg00270 and AtCg00300 and AtCg00550 and AtCg00560 and AtCg00570 and AtCg00580 and AtCg00690 and AtCg00700